A KEGG organism pathway
Organism: Mycetohabitans rhizoxinica (Prokaryotes > Bacteria > Betaproteobacteria > Mycetohabitans) (part 1 of 2)
Genes are placed on KEGG's reference pathway by orthology. The organism may not use every step.

Reaction sequence 1:
1) beta-D-Glucose 6-phosphate <=> D-Glucono-1,5-lactone 6-phosphate. beta-D-Glucose 6-phosphate + NADP+ <=> D-Glucono-1,5-lactone 6-phosphate + NADPH + H+ (R02736, EC 1.1.1.363, 1.1.1.49). Catalysed by glucose-6-phosphate 1-dehydrogenase: RBRH_01408, RBRH_03664. Alternatively: beta-D-Glucose 6-phosphate + NAD+ <=> D-Glucono-1,5-lactone 6-phosphate + NADH + H+ (R10907, EC 1.1.1.363). Catalysed by glucose-6-phosphate 1-dehydrogenase: RBRH_01408, RBRH_03664.
2) D-Glucono-1,5-lactone 6-phosphate <=> 6-Phospho-D-gluconate. D-Glucono-1,5-lactone 6-phosphate + H2O <=> 6-Phospho-D-gluconate (R02035, EC 3.1.1.31). Catalysed by 6-phosphogluconolactonase: RBRH_02459.
3) 6-Phospho-D-gluconate <=> D-Ribulose 5-phosphate. 6-Phospho-D-gluconate + NADP+ <=> D-Ribulose 5-phosphate + CO2 + NADPH + H+ (R01528, EC 1.1.1.44). Catalysed by 6-phosphogluconate dehydrogenase: RBRH_01800. Alternatively: 6-Phospho-D-gluconate + NAD+ <=> D-Ribulose 5-phosphate + CO2 + NADH + H+ (R10221, EC 1.1.1.343). Catalysed by 6-phosphogluconate dehydrogenase: RBRH_01800.
4) D-Ribulose 5-phosphate <=> D-Xylulose 5-phosphate (R01529, EC 5.1.3.1). Catalysed by ribulose-phosphate 3-epimerase: RBRH_02382.
5) From the product of step 3: D-Ribulose 5-phosphate <=> D-Ribose 5-phosphate. D-Ribose 5-phosphate <=> D-Ribulose 5-phosphate (R01056, EC 5.3.1.6). Catalysed by ribose 5-phosphate isomerase A: RBRH_03598.
6) D-Ribose 5-phosphate + D-Xylulose 5-phosphate <=> Sedoheptulose 7-phosphate + D-Glyceraldehyde 3-phosphate. Sedoheptulose 7-phosphate + D-Glyceraldehyde 3-phosphate <=> D-Ribose 5-phosphate + D-Xylulose 5-phosphate (R01641, EC 2.2.1.1). Catalysed by transketolase: RBRH_03187.
7) Sedoheptulose 7-phosphate + D-Glyceraldehyde 3-phosphate <=> D-Erythrose 4-phosphate + D-Fructose 6-phosphate (R08575, EC 2.2.1.2). Catalysed by transaldolase: RBRH_01343.
8) D-Erythrose 4-phosphate + D-Xylulose 5-phosphate <=> D-Fructose 6-phosphate + D-Glyceraldehyde 3-phosphate. D-Fructose 6-phosphate + D-Glyceraldehyde 3-phosphate <=> D-Erythrose 4-phosphate + D-Xylulose 5-phosphate (R01067, EC 2.2.1.1). Catalysed by transketolase: RBRH_03187.
9) D-Fructose 6-phosphate <=> alpha-D-Glucose 6-phosphate. alpha-D-Glucose 6-phosphate <=> D-Fructose 6-phosphate (R13199, EC 5.3.1.9). Catalysed by glucose-6-phosphate isomerase: RBRH_01609.
10) alpha-D-Glucose 6-phosphate <=> beta-D-Glucose 6-phosphate (R02739, EC 5.3.1.9). Catalysed by glucose-6-phosphate isomerase: RBRH_01609.

Reaction sequence 2:
1) Oxaloacetate + Propanoyl-CoA <=> 2-Methylcitrate. 2-Methylcitrate + CoA <=> Propanoyl-CoA + Oxaloacetate + H2O (R00931, EC 2.3.3.5). Catalysed by 2-methylcitrate synthase: RBRH_00392.
2) 2-Methylcitrate <=> 2-Methyl-trans-aconitate. 2-Methylcitrate <=> 2-Methyl-trans-aconitate + H2O (R11263, EC 4.2.1.117). Catalysed by 2-methylcitrate dehydratase (2-methyl-trans-aconitate forming): RBRH_00391.
3) 2-Methyl-trans-aconitate <=> (Z)-But-2-ene-1,2,3-tricarboxylate (R11264, EC 5.3.3.-). Catalysed by 2-methylaconitate isomerase: RBRH_00390.
4) (Z)-But-2-ene-1,2,3-tricarboxylate <=> (2S,3R)-3-Hydroxybutane-1,2,3-tricarboxylate. (2S,3R)-3-Hydroxybutane-1,2,3-tricarboxylate <=> (Z)-But-2-ene-1,2,3-tricarboxylate + H2O (R04425, EC 4.2.1.99). Catalysed by aconitate hydratase A / 2-methylisocitrate dehydratase: RBRH_00163.
5) (2S,3R)-3-Hydroxybutane-1,2,3-tricarboxylate <=> Succinate. (2S,3R)-3-Hydroxybutane-1,2,3-tricarboxylate <=> Pyruvate + Succinate (R00409, EC 4.1.3.30). Catalysed by isocitrate/methylisocitrate lyase: RBRH_00316; methylisocitrate lyase: RBRH_00393.
6) Succinate <=> Fumarate. Quinone + Succinate <=> Hydroquinone + Fumarate (R02164, EC 1.3.5.1). Catalysed by succinate dehydrogenase flavoprotein subunit: RBRH_00172; succinate dehydrogenase iron-sulfur subunit: RBRH_00173, RBRH_02777; succinate dehydrogenase cytochrome b subunit: RBRH_00170; succinate dehydrogenase membrane anchor subunit: RBRH_00171.
7) Fumarate <=> (S)-Malate. (S)-Malate <=> Fumarate + H2O (R01082, EC 4.2.1.2). Catalysed by fumarate hydratase, class I: RBRH_03929; fumarate hydratase, class II: RBRH_01757.
8) (S)-Malate <=> Oxaloacetate. (S)-Malate + NAD+ <=> Oxaloacetate + NADH + H+ (R00342, EC 1.1.1.37). Catalysed by malate dehydrogenase: RBRH_00167.

Reaction sequence 3:
1) 3,4-Dihydroxyphenylacetate <=> 2-Hydroxy-5-carboxymethylmuconate semialdehyde. 3,4-Dihydroxyphenylacetate + Oxygen <=> 2-Hydroxy-5-carboxymethylmuconate semialdehyde (R03303, EC 1.13.11.15). Catalysed by 3,4-dihydroxyphenylacetate 2,3-dioxygenase: RBRH_00357.
2) 2-Hydroxy-5-carboxymethylmuconate semialdehyde <=> 5-Carboxymethyl-2-hydroxymuconate. 2-Hydroxy-5-carboxymethylmuconate semialdehyde + NAD+ + H2O <=> 5-Carboxymethyl-2-hydroxymuconate + NADH + H+ (R04418, EC 1.2.1.60). Catalysed by 5-carboxymethyl-2-hydroxymuconic-semialdehyde dehydrogenase: RBRH_00356.
3) 5-Carboxymethyl-2-hydroxymuconate <=> 5-Carboxy-2-oxohept-3-enedioate (R04379, EC 5.3.3.10). Catalysed by 5-carboxymethyl-2-hydroxymuconate isomerase: RBRH_00358.
4) 5-Carboxy-2-oxohept-3-enedioate <=> 2-Hydroxyhepta-2,4-dienedioate. 5-Carboxy-2-oxohept-3-enedioate <=> 2-Hydroxyhepta-2,4-dienedioate + CO2 (R04380, EC 4.1.1.68). Catalysed by 5-oxopent-3-ene-1,2,5-tricarboxylate decarboxylase / 2-hydroxyhepta-2,4-diene-1,7-dioate isomerase: RBRH_00354, RBRH_00355.
5) 2-Hydroxyhepta-2,4-dienedioate <=> 2-Oxohept-3-enedioate. 2-Oxohept-3-enedioate <=> 2-Hydroxyhepta-2,4-dienedioate (R04134, EC 5.3.3.-). Catalysed by 5-oxopent-3-ene-1,2,5-tricarboxylate decarboxylase / 2-hydroxyhepta-2,4-diene-1,7-dioate isomerase: RBRH_00354, RBRH_00355.

Reaction sequence 4:
1) beta-D-Glucose 6-phosphate <=> D-Glucono-1,5-lactone 6-phosphate. Reaction R02736 (RBRH_01408, RBRH_03664), as in step 1 of reaction sequence 1.
2) D-Glucono-1,5-lactone 6-phosphate <=> 6-Phospho-D-gluconate. Reaction R02035 (RBRH_02459), as in step 2 of reaction sequence 1.
3) 6-Phospho-D-gluconate <=> 2-Dehydro-3-deoxy-6-phospho-D-gluconate. 6-Phospho-D-gluconate <=> 2-Dehydro-3-deoxy-6-phospho-D-gluconate + H2O (R02036, EC 4.2.1.12). Catalysed by phosphogluconate dehydratase: RBRH_03174.
4) 2-Dehydro-3-deoxy-6-phospho-D-gluconate <=> D-Glyceraldehyde 3-phosphate + Pyruvate (R05605, EC 4.1.2.14). Catalysed by 2-dehydro-3-deoxyphosphogluconate aldolase / (4S)-4-hydroxy-2-oxoglutarate aldolase: RBRH_03173.

Reaction sequence 5 (genes listed for only part of it):
1) CO2 + D-Ribulose 1,5-bisphosphate <=> 3-Phospho-D-glycerate. Reaction R00024. No gene is listed for this step.
2) 3-Phospho-D-glycerate <=> 3-Phospho-D-glyceroyl phosphate. ATP + 3-Phospho-D-glycerate <=> ADP + 3-Phospho-D-glyceroyl phosphate (R01512, EC 2.7.2.3). Catalysed by phosphoglycerate kinase: RBRH_01314.
3) 3-Phospho-D-glyceroyl phosphate <=> D-Glyceraldehyde 3-phosphate. D-Glyceraldehyde 3-phosphate + Orthophosphate + NAD+ <=> 3-Phospho-D-glyceroyl phosphate + NADH + H+ (R01061, EC 1.2.1.12). Catalysed by glyceraldehyde 3-phosphate dehydrogenase (phosphorylating): RBRH_03186.
4) D-Glyceraldehyde 3-phosphate <=> Glycerone phosphate (R01015, EC 5.3.1.1). Catalysed by triosephosphate isomerase (TIM): RBRH_02522.
5) D-Glyceraldehyde 3-phosphate + Glycerone phosphate <=> D-Fructose 1,6-bisphosphate. D-Fructose 1,6-bisphosphate <=> Glycerone phosphate + D-Glyceraldehyde 3-phosphate (R01068, EC 4.1.2.13). Catalysed by fructose-bisphosphate aldolase, class II: RBRH_01310.
6) D-Fructose 1,6-bisphosphate <=> D-Fructose 6-phosphate. D-Fructose 1,6-bisphosphate + H2O <=> D-Fructose 6-phosphate + Orthophosphate (R00762, EC 3.1.3.11). Catalysed by fructose-1,6-bisphosphatase I: RBRH_00086.
7) D-Fructose 6-phosphate + D-Glyceraldehyde 3-phosphate <=> D-Erythrose 4-phosphate + D-Xylulose 5-phosphate. Reaction R01067 (RBRH_03187), as in step 8 of reaction sequence 1.
8) D-Erythrose 4-phosphate + Glycerone phosphate <=> Sedoheptulose 1,7-bisphosphate. Sedoheptulose 1,7-bisphosphate <=> Glycerone phosphate + D-Erythrose 4-phosphate (R01829, EC 4.1.2.13). Catalysed by fructose-bisphosphate aldolase, class II: RBRH_01310.
9) From the product of step 7: D-Erythrose 4-phosphate + D-Fructose 6-phosphate <=> Sedoheptulose 7-phosphate + D-Glyceraldehyde 3-phosphate. Reaction R08575 (RBRH_01343), as in step 7 of reaction sequence 1.
10) From the product of step 8: Sedoheptulose 1,7-bisphosphate <=> Sedoheptulose 7-phosphate. Reaction R01845. No gene is listed for this step.
11) Sedoheptulose 7-phosphate + D-Glyceraldehyde 3-phosphate <=> D-Ribose 5-phosphate + D-Xylulose 5-phosphate. Reaction R01641 (RBRH_03187), as in step 6 of reaction sequence 1.
12) D-Ribose 5-phosphate <=> D-Ribulose 5-phosphate. Reaction R01056 (RBRH_03598), as in step 5 of reaction sequence 1.
13) From the product of step 11: D-Xylulose 5-phosphate <=> D-Ribulose 5-phosphate. Reaction R01529 (RBRH_02382), as in step 4 of reaction sequence 1.
14) D-Ribulose 5-phosphate <=> D-Ribulose 1,5-bisphosphate. Reaction R01523. No gene is listed for this step.

Reaction sequence 6 (genes listed for only part of it):
1) Acetyl-CoA <=> Pyruvate. Reaction R01196 or R10866. No gene is listed for this step.
2) Pyruvate <=> Phosphoenolpyruvate. ATP + Pyruvate + H2O <=> AMP + Phosphoenolpyruvate + Orthophosphate (R00199, EC 2.7.9.2). Catalysed by pyruvate, water dikinase: RBRH_00043.
3) Phosphoenolpyruvate <=> Oxaloacetate. Orthophosphate + Oxaloacetate <=> H2O + Phosphoenolpyruvate + CO2 (R00345, EC 4.1.1.31). Catalysed by phosphoenolpyruvate carboxylase: RBRH_03119.
4) Oxaloacetate <=> (S)-Malate. Reaction R00342 (RBRH_00167), as in step 8 of reaction sequence 2.
5) (S)-Malate <=> Fumarate. Reaction R01082 (RBRH_03929, RBRH_01757), as in step 7 of reaction sequence 2.
6) Fumarate <=> Succinate. Reaction R02164 (RBRH_00172, RBRH_00173, RBRH_02777, RBRH_00170, RBRH_00171), as in step 6 of reaction sequence 2.
7) Succinate <=> Succinyl-CoA. ATP + Succinate + CoA <=> ADP + Orthophosphate + Succinyl-CoA (R00405, EC 6.2.1.5). Catalysed by succinyl-CoA synthetase alpha subunit: RBRH_01237; succinyl-CoA synthetase beta subunit: RBRH_01238, RBRH_01974.
8) Succinyl-CoA <=> 2-Oxoglutarate. Reaction R01197. No gene is listed for this step.
9) 2-Oxoglutarate <=> Isocitrate. Isocitrate + NADP+ <=> 2-Oxoglutarate + CO2 + NADPH + H+ (R00267, EC 1.1.1.42). Catalysed by isocitrate dehydrogenase: RBRH_00946.
10) Isocitrate <=> cis-Aconitate. Isocitrate <=> cis-Aconitate + H2O (R01900, EC 4.2.1.3). Catalysed by aconitate hydratase A / 2-methylisocitrate dehydratase: RBRH_00163.
11) cis-Aconitate <=> Citrate. Citrate <=> cis-Aconitate + H2O (R01325, EC 4.2.1.3). Catalysed by aconitate hydratase A / 2-methylisocitrate dehydratase: RBRH_00163.
12) Citrate <=> (3S)-Citryl-CoA. Reaction R01322. No gene is listed for this step.
13) (3S)-Citryl-CoA <=> Oxaloacetate + Acetyl-CoA. Reaction R00354. No gene is listed for this step.

Reaction sequence 7:
1) 5-Amino-6-(1-D-ribitylamino)uracil <=> 5-Amino-5-(4-hydroxybenzyl)-6-(D-ribitylimino)-5,6-dihydrouracil. 5-Amino-6-(1-D-ribitylamino)uracil + L-Tyrosine + S-Adenosyl-L-methionine <=> 5-Amino-5-(4-hydroxybenzyl)-6-(D-ribitylimino)-5,6-dihydrouracil + Iminoglycine + L-Methionine + 5'-Deoxyadenosine (R12161, EC 2.5.1.147). Catalysed by FO synthase: RBRH_02551.
2) 5-Amino-5-(4-hydroxybenzyl)-6-(D-ribitylimino)-5,6-dihydrouracil <=> 7,8-Didemethyl-8-hydroxy-5-deazariboflavin. 5-Amino-5-(4-hydroxybenzyl)-6-(D-ribitylimino)-5,6-dihydrouracil + S-Adenosyl-L-methionine <=> 7,8-Didemethyl-8-hydroxy-5-deazariboflavin + Ammonia + L-Methionine + 5'-Deoxyadenosine (R12162, EC 4.3.1.32). Catalysed by FO synthase: RBRH_02551.
3) New starting compound: (2S)-2-Phospholactate <=> (2S)-Lactyl-2-diphospho-5'-guanosine. (2S)-2-Phospholactate + GTP <=> (2S)-Lactyl-2-diphospho-5'-guanosine + Diphosphate (R09397, EC 2.7.7.68). Catalysed by 2-phospho-L-lactate/phosphoenolpyruvate guanylyltransferase: unnamed protein product (RBRH_02550).
4) (2S)-Lactyl-2-diphospho-5'-guanosine + 7,8-Didemethyl-8-hydroxy-5-deazariboflavin <=> Coenzyme F420-0. 7,8-Didemethyl-8-hydroxy-5-deazariboflavin + (2S)-Lactyl-2-diphospho-5'-guanosine <=> Coenzyme F420-0 + GMP (R09398, EC 2.7.8.28). Catalysed by LPPG:FO 2-phospho-L-lactate transferase: RBRH_02552.
5) Coenzyme F420-0 <=> Coenzyme F420-1. Coenzyme F420-0 + GTP + L-Glutamate <=> Coenzyme F420-1 + GDP + Orthophosphate (R09399, EC 6.3.2.31). Catalysed by coenzyme F420-0:L-glutamate ligase / coenzyme F420-1:gamma-L-glutamate ligase: RBRH_02549.
6) Coenzyme F420-1 <=> Coenzyme F420. Coenzyme F420-1 + GTP + L-Glutamate <=> Coenzyme F420 + GDP + Orthophosphate (R09400, EC 6.3.2.34). Catalysed by coenzyme F420-0:L-glutamate ligase / coenzyme F420-1:gamma-L-glutamate ligase: RBRH_02549.

Reaction sequence 8 (genes listed for only part of it):
1) L-Aspartate <=> 4-Phospho-L-aspartate. ATP + L-Aspartate <=> ADP + 4-Phospho-L-aspartate (R00480, EC 2.7.2.4). Catalysed by aspartate kinase: RBRH_03956.
2) 4-Phospho-L-aspartate <=> L-Aspartate 4-semialdehyde. L-Aspartate 4-semialdehyde + Orthophosphate + NADP+ <=> 4-Phospho-L-aspartate + NADPH + H+ (R02291, EC 1.2.1.11). Catalysed by aspartate-semialdehyde dehydrogenase: RBRH_00180.
3) L-Aspartate 4-semialdehyde <=> L-2,4-Diaminobutanoate. L-Glutamate + L-Aspartate 4-semialdehyde <=> 2-Oxoglutarate + L-2,4-Diaminobutanoate (R06977, EC 2.6.1.76). Catalysed by diaminobutyrate-2-oxoglutarate transaminase: RBRH_00559.
4) L-2,4-Diaminobutanoate <=> N(gamma)-Acetyldiaminobutyrate. Reaction R06978. No gene is listed for this step.
5) N(gamma)-Acetyldiaminobutyrate <=> Ectoine. Reaction R06979. No gene is listed for this step.

Reaction sequence 9 (genes listed for only part of it):
1) Catechol <=> cis,cis-Muconate. Catechol + Oxygen <=> cis,cis-Muconate (R00817, EC 1.13.11.1). Catalysed by catechol 1,2-dioxygenase: RBRH_02585.
2) cis,cis-Muconate <=> (S)-5-Oxo-2,5-dihydrofuran-2-acetate. Reaction R06989. No gene is listed for this step.
3) (S)-5-Oxo-2,5-dihydrofuran-2-acetate <=> 2-Oxo-2,3-dihydrofuran-5-acetate. Reaction R06990. No gene is listed for this step.
4) 2-Oxo-2,3-dihydrofuran-5-acetate <=> 3-Oxoadipate. 2-Oxo-2,3-dihydrofuran-5-acetate + H2O <=> 3-Oxoadipate (R02991, EC 3.1.1.24). Catalysed by 3-oxoadipate enol-lactonase: RBRH_03661.

Further reactions:
Acetyl-CoA <=> Malonyl-CoA. ATP + Acetyl-CoA + HCO3- <=> ADP + Orthophosphate + Malonyl-CoA (R00742, EC 6.4.1.2). Catalysed by acetyl-CoA carboxylase, biotin carboxylase subunit: RBRH_03209; acetyl-CoA carboxylase carboxyl transferase subunit alpha: RBRH_03958; acetyl-CoA carboxylase carboxyl transferase subunit beta: RBRH_00188; acetyl-CoA carboxylase biotin carboxyl carrier protein: RBRH_03208.
3-Hydroxypropionyl-CoA <=> Propenoyl-CoA. 3-Hydroxypropionyl-CoA <=> Propenoyl-CoA + H2O (R03045, EC 4.2.1.17). Catalysed by enoyl-CoA hydratase: RBRH_02373.
Crotonoyl-CoA <=> (S)-3-Hydroxybutanoyl-CoA. (S)-3-Hydroxybutanoyl-CoA <=> Crotonoyl-CoA + H2O (R03026, EC 4.2.1.17). Catalysed by enoyl-CoA hydratase: RBRH_02373.
(S)-3-Hydroxybutanoyl-CoA <=> Acetoacetyl-CoA. (S)-3-Hydroxybutanoyl-CoA + NAD+ <=> Acetoacetyl-CoA + NADH + H+ (R01975, EC 1.1.1.35). Catalysed by 3-hydroxyacyl-CoA dehydrogenase: RBRH_01798, RBRH_02089.
Acetoacetyl-CoA <=> Acetyl-CoA. 2 Acetyl-CoA <=> CoA + Acetoacetyl-CoA (R00238, EC 2.3.1.16, 2.3.1.9). Catalysed by acetyl-CoA C-acetyltransferase: RBRH_03710; acetyl-CoA acyltransferase: RBRH_02087.
2-Hydroxymuconate semialdehyde <=> 2-Hydroxymuconate. 2-Hydroxymuconate semialdehyde + NAD+ + H2O <=> 2-Hydroxymuconate + NADH + H+ (R02762, EC 1.2.1.85). Catalysed by aminomuconate-semialdehyde/2-hydroxymuconate-6-semialdehyde dehydrogenase: RBRH_03003.
gamma-Oxalocrotonate <=> 2-Hydroxy-2,4-pentadienoate. gamma-Oxalocrotonate <=> 2-Hydroxy-2,4-pentadienoate + CO2 (R02602, EC 4.1.1.77). Catalysed by 2-oxo-3-hexenedioate decarboxylase: RBRH_00201.
2-Hydroxy-2,4-pentadienoate <=> 4-Hydroxy-2-oxopentanoate. 2-Hydroxy-2,4-pentadienoate + H2O <=> 4-Hydroxy-2-oxopentanoate (R02601, EC 4.2.1.80). Catalysed by 2-keto-4-pentenoate hydratase: RBRH_00200.
4-Hydroxy-2-oxopentanoate <=> Pyruvate + Acetaldehyde. Acetaldehyde + Pyruvate <=> 4-Hydroxy-2-oxopentanoate (R00750, EC 4.1.3.39). Catalysed by 4-hydroxy 2-oxovalerate aldolase: RBRH_00203.
Acetaldehyde <=> Acetyl-CoA. Acetaldehyde + CoA + NAD+ <=> Acetyl-CoA + NADH + H+ (R00228, EC 1.2.1.10). Catalysed by acetaldehyde dehydrogenase: RBRH_00202.
2-Hydroxy-5-methyl-cis,cis-muconic semialdehyde <=> 2-Hydroxy-5-methyl-cis,cis-muconate. 2-Hydroxy-5-methyl-cis,cis-muconic semialdehyde + NAD+ + H2O <=> 2-Hydroxy-5-methyl-cis,cis-muconate + NADH + H+ (R05353, EC 1.2.1.85). Catalysed by aminomuconate-semialdehyde/2-hydroxymuconate-6-semialdehyde dehydrogenase: RBRH_03003.
2-Oxo-5-methyl-cis-muconate <=> 2-Hydroxy-cis-hex-2,4-dienoate. 2-Oxo-5-methyl-cis-muconate <=> 2-Hydroxy-cis-hex-2,4-dienoate + CO2 (R05374, EC 4.1.1.77). Catalysed by 2-oxo-3-hexenedioate decarboxylase: RBRH_00201.
Acetoacetyl-CoA <=> (R)-3-Hydroxybutanoyl-CoA. (R)-3-Hydroxybutanoyl-CoA + NADP+ <=> Acetoacetyl-CoA + NADPH + H+ (R01977, EC 1.1.1.36). Catalysed by acetoacetyl-CoA reductase: RBRH_03709.
Oxaloacetate + Acetyl-CoA <=> Citrate. Citrate + CoA <=> Acetyl-CoA + H2O + Oxaloacetate (R00351, EC 2.3.3.1, 2.3.3.5). Catalysed by citrate synthase: RBRH_00175; 2-methylcitrate synthase: RBRH_00392.
Isocitrate <=> Oxalosuccinate. Isocitrate + NADP+ <=> Oxalosuccinate + NADPH + H+ (R01899, EC 1.1.1.42). Catalysed by isocitrate dehydrogenase: RBRH_00946.
Oxalosuccinate <=> 2-Oxoglutarate. Oxalosuccinate <=> 2-Oxoglutarate + CO2 (R00268, EC 1.1.1.42). Catalysed by isocitrate dehydrogenase: RBRH_00946.
2-Oxoglutarate <=> L-Glutamate. L-Glutamate + NADP+ + H2O <=> 2-Oxoglutarate + Ammonia + NADPH + H+ (R00248, EC 1.4.1.13, 1.4.1.3). Catalysed by glutamate dehydrogenase (NAD(P)+): RBRH_02080; glutamate synthase (NADPH) large chain: RBRH_02313; glutamate synthase (NADPH) small chain: RBRH_02312.
5-Oxopentanoate <=> Glutarate. 5-Oxopentanoate + NAD+ + H2O <=> Glutarate + NADH + H+ (R02401, EC 1.2.1.20). Catalysed by succinate-semialdehyde dehydrogenase / glutarate-semialdehyde dehydrogenase: RBRH_00291, RBRH_02259.
Glycine <=> L-Serine. 5,10-Methylenetetrahydrofolate + Glycine + H2O <=> Tetrahydrofolate + L-Serine (R00945, EC 2.1.2.1). Catalysed by glycine hydroxymethyltransferase: RBRH_01534.
2-Phospho-D-glycerate <=> Phosphoenolpyruvate. 2-Phospho-D-glycerate <=> Phosphoenolpyruvate + H2O (R00658, EC 4.2.1.11). Catalysed by enolase 1/2/3: RBRH_03848.
4-Methylbenzyl alcohol <=> p-Tolualdehyde. 4-Methylbenzyl alcohol + NAD+ <=> p-Tolualdehyde + NADH + H+ (R05282, EC 1.1.1.90). Catalysed by aryl-alcohol dehydrogenase: RBRH_02691.
2-Methylbenzyl alcohol <=> 2-Methylbenzaldehyde. 2-Methylbenzyl alcohol + NAD+ <=> 2-Methylbenzaldehyde + NADH + H+ (R05348, EC 1.1.1.90). Catalysed by aryl-alcohol dehydrogenase: RBRH_02691.
3-Methylbenzyl alcohol <=> 3-Methylbenzaldehyde. 3-Methylbenzyl alcohol + NAD+ <=> 3-Methylbenzaldehyde + NADH + H+ (R05347, EC 1.1.1.90). Catalysed by aryl-alcohol dehydrogenase: RBRH_02691.
Phenylacetyl-CoA <=> 2-(1,2-Epoxy-1,2-dihydrophenyl)acetyl-CoA. Phenylacetyl-CoA + Oxygen + NADPH + H+ <=> 2-(1,2-Epoxy-1,2-dihydrophenyl)acetyl-CoA + H2O + NADP+ (R09838, EC 1.14.13.149). Catalysed by ring-1,2-phenylacetyl-CoA epoxidase subunit PaaA: RBRH_00383; ring-1,2-phenylacetyl-CoA epoxidase subunit PaaB: RBRH_00382; ring-1,2-phenylacetyl-CoA epoxidase subunit PaaC: RBRH_00381; ring-1,2-phenylacetyl-CoA epoxidase subunit PaaD: RBRH_00380; ring-1,2-phenylacetyl-CoA epoxidase subunit PaaE: RBRH_00379.
2-(1,2-Epoxy-1,2-dihydrophenyl)acetyl-CoA <=> 2-Oxepin-2(3H)-ylideneacetyl-CoA (R09837, EC 5.3.3.18). Catalysed by 2-(1,2-epoxy-1,2-dihydrophenyl)acetyl-CoA isomerase: RBRH_02376.
3-Oxo-5,6-dehydrosuberyl-CoA <=> 5-Carboxy-2-pentenoyl-CoA. 3-Oxo-5,6-dehydrosuberyl-CoA + CoA <=> 5-Carboxy-2-pentenoyl-CoA + Acetyl-CoA (R09839, EC 2.3.1.223). Catalysed by 2-(1,2-epoxy-1,2-dihydrophenyl)acetyl-CoA isomerase: RBRH_02376.
5-Carboxy-2-pentenoyl-CoA <=> (3S)-3-Hydroxyadipyl-CoA. 5-Carboxy-2-pentenoyl-CoA + H2O <=> (3S)-3-Hydroxyadipyl-CoA (R06942, EC 4.2.1.17). Catalysed by enoyl-CoA hydratase: RBRH_02373.
3-Oxoadipyl-CoA <=> Succinyl-CoA. Succinyl-CoA + Acetyl-CoA <=> CoA + 3-Oxoadipyl-CoA (R00829, EC 2.3.1.16, 2.3.1.174). Catalysed by acetyl-CoA acyltransferase: RBRH_02087; 3-oxoadipyl-CoA thiolase: RBRH_02375.
Acetate <=> Acetyl-CoA. ATP + Acetate + CoA <=> AMP + Diphosphate + Acetyl-CoA (R00235, EC 6.2.1.1). Catalysed by acetyl-CoA synthetase: RBRH_03924.
10-Formyltetrahydrofolate <=> 5,10-Methenyltetrahydrofolate. 5,10-Methenyltetrahydrofolate + H2O <=> 10-Formyltetrahydrofolate + H+ (R01655, EC 3.5.4.9). Catalysed by methylenetetrahydrofolate dehydrogenase (NADP+) / methenyltetrahydrofolate cyclohydrolase: RBRH_03810.
5,10-Methenyltetrahydrofolate <=> 5,10-Methylenetetrahydrofolate. 5,10-Methylenetetrahydrofolate + NADP+ <=> 5,10-Methenyltetrahydrofolate + NADPH (R01220, EC 1.5.1.5). Catalysed by methylenetetrahydrofolate dehydrogenase (NADP+) / methenyltetrahydrofolate cyclohydrolase: RBRH_03810.
5,10-Methylenetetrahydrofolate <=> 5-Methyltetrahydrofolate. 5-Methyltetrahydrofolate + NAD+ <=> 5,10-Methylenetetrahydrofolate + NADH + H+ (R07168, EC 1.5.1.54). Catalysed by methylenetetrahydrofolate reductase (NADH): RBRH_02728.
(2R)-3-Sulfolactate <=> 3-Sulfopyruvate. (2R)-3-Sulfolactate + NAD+ <=> 3-Sulfopyruvate + NADH + H+ (R07136, EC 1.1.1.37). Catalysed by malate dehydrogenase: RBRH_00167.
2-Dehydro-3-deoxy-D-gluconate <=> 2-Dehydro-3-deoxy-6-phospho-D-gluconate. ATP + 2-Dehydro-3-deoxy-D-gluconate <=> ADP + 2-Dehydro-3-deoxy-6-phospho-D-gluconate (R01541, EC 2.7.1.45). Catalysed by 2-dehydro-3-deoxygluconokinase: RBRH_00540.
3-Oxopropanoate <=> Acetyl-CoA. 3-Oxopropanoate + CoA + NAD+ <=> Acetyl-CoA + CO2 + NADH + H+ (R00705, EC 1.2.1.18, 1.2.1.27). Catalysed by malonate-semialdehyde dehydrogenase (acetylating) / methylmalonate-semialdehyde dehydrogenase: RBRH_03912.
3-Oxopropanoate <=> Acetyl-CoA. 3-Oxopropanoate + CoA + NADP+ <=> Acetyl-CoA + CO2 + NADPH + H+ (R00706, EC 1.2.1.18). Catalysed by malonate-semialdehyde dehydrogenase (acetylating) / methylmalonate-semialdehyde dehydrogenase: RBRH_03912.
(S)-Malate <=> Pyruvate + CO2. (S)-Malate + NADP+ <=> Pyruvate + CO2 + NADPH + H+ (R00216, EC 1.1.1.40). Catalysed by malate dehydrogenase (oxaloacetate-decarboxylating)(NADP+): RBRH_00373, RBRH_03194.
Sulfate <=> Adenylyl sulfate. ATP + Sulfate <=> Diphosphate + Adenylyl sulfate (R00529, EC 2.7.7.4). Catalysed by sulfate adenylyltransferase subunit 1: RBRH_03155; sulfate adenylyltransferase subunit 2: RBRH_03156.
3'-Phosphoadenylyl sulfate <=> Sulfite. Thioredoxin + 3'-Phosphoadenylyl sulfate <=> Thioredoxin disulfide + Sulfite + Adenosine 3',5'-bisphosphate (R02021, EC 1.8.4.8). Catalysed by phosphoadenosine phosphosulfate reductase: RBRH_03157.
Sulfite <=> Hydrogen sulfide. Hydrogen sulfide + 3 NADP+ + 3 H2O <=> Sulfite + 3 NADPH + 3 H+ (R00858, EC 1.8.1.2). Catalysed by sulfite reductase (NADPH) hemoprotein beta-component: RBRH_03159.
3-(Methylthio)propanoyl-CoA <=> 3-(Methylthio)acryloyl-CoA. 3-(Methylthio)propanoyl-CoA + Acceptor <=> 3-(Methylthio)acryloyl-CoA + Reduced acceptor (R11130, EC 1.3.99.41). Catalysed by 3-(methylsulfanyl)propanoyl-CoA dehydrogenase: RBRH_02090, RBRH_03995.

This pathway is Microbial metabolism in diverse environments - Mycetohabitans rhizoxinica.
KEGG pathway brh01120
Class: Pathway map
